Purine metabolism in an organism or community that the file does not name
Subsystem of BIN_10 (celawson87/reverseEcology), a genome-scale metabolic model of an organism or community that the file does not name. It holds 29 reactions and 13 genes.
The model file names no subsystems; reactions are grouped by the subsystem or pathway that their identifiers have in BiGG, VMH, KEGG or MetaCyc, so a group may be only a fragment of its pathway.

1. ATP:sulfate adenylyltransferase, EC 2.7.7.4
   ATP + Sulfate + H+ <=> PPi + APS  (cytosol)
   Genes: BIN_10_CDS_1109

2. ATP:GTP 3'-pyrophosphotransferase, EC 2.7.6.5
   ATP + GTP <=> AMP + Guanosine 5'-triphosphate,3'-diphosphate  (cytosol)
   Genes: BIN_10_CDS_2197

3. ATP:AMP phosphotransferase, EC 2.7.4.11, 2.7.4.3
   ATP + dAMP <=> ADP + dADP  (cytosol)
   Genes: BIN_10_CDS_1112

4. ATP:nucleoside-diphosphate phosphatransferase, EC 2.7.4.6
   ATP + dADP <=> ADP + dATP  (cytosol)
   Genes: BIN_10_CDS_2059

5. 2'-Deoxyadenosine 5'-monophosphate phosphohydrolase, EC 3.1.3.5
   H2O + dAMP => Phosphate + H+ + Deoxyadenosine  (cytosol)
   Genes: BIN_10_CDS_1842

6. Deoxyadenosine:orthophosphate ribosyltransferase, EC 2.4.2.1
   Phosphate + H+ + Deoxyadenosine <=> Adenine + deoxyribose-1-phosphate  (cytosol)
   Genes: BIN_10_CDS_1442

7. Adenosine:orthophosphate ribosyltransferase, EC 2.4.2.1
   Phosphate + H+ + Adenosine <=> Adenine + Ribose 1-phosphate  (cytosol)
   Genes: BIN_10_CDS_1442

8. AMP:pyrophosphate phosphoribosyltransferase, EC 2.4.2.7, 2.4.2.8
   PRPP + Adenine => PPi + AMP  (cytosol)
   Genes: BIN_10_CDS_2151

9. Xanthosine:orthophosphate ribosyltransferase, EC 2.4.2.-, 2.4.2.1
   Phosphate + H+ + Xanthosine <=> XAN + Ribose 1-phosphate  (cytosol)
   Genes: BIN_10_CDS_1442

10. XMP:pyrophosphate phosphoribosyltransferase, EC 2.4.2.22, 2.4.2.8
   PRPP + XAN => PPi + XMP  (cytosol)
   Genes: BIN_10_CDS_1887

11. Xanthosine-5'-phosphate:L-glutamine amido-ligase (AMP-forming), EC 6.3.5.2
   H2O + ATP + L-Glutamine + XMP => PPi + AMP + L-Glutamate + H+ + GMP  (cytosol)
   Genes: BIN_10_CDS_1970

12. ATP:(d)GMP phosphotransferase, EC 2.7.4.8
   ATP + GMP <=> ADP + GDP  (cytosol)
   Genes: BIN_10_CDS_2170

13. Guanosine 5'-monophosphate phosphohydrolase, EC 3.1.3.5
   H2O + GMP => Phosphate + H+ + Guanosine  (cytosol)
   Genes: BIN_10_CDS_1842

14. guanosine:orthophosphate ribosyltransferase, EC 2.4.2.1, 2.4.2.15
   Phosphate + H+ + Guanosine <=> Guanine + Ribose 1-phosphate  (cytosol)
   Genes: BIN_10_CDS_1442

15. Deoxyguanosine:orthophosphate ribosyltransferase, EC 2.4.2.1, 2.4.2.4
   Phosphate + H+ + Deoxyguanosine <=> Guanine + deoxyribose-1-phosphate  (cytosol)
   Genes: BIN_10_CDS_1442

16. GMP:pyrophosphate phosphoribosyltransferase, EC 2.4.2.22, 2.4.2.7, 2.4.2.8
   PRPP + Guanine => PPi + GMP  (cytosol)
   Genes: BIN_10_CDS_1887

17. Deoxyinosine:orthophosphate ribosyltransferase, EC 2.4.2.1, 2.4.2.4
   Phosphate + H+ + Deoxyinosine <=> HYXN + deoxyribose-1-phosphate  (cytosol)
   Genes: BIN_10_CDS_1442

18. IMP:pyrophosphate phosphoribosyltransferase, EC 2.4.2.8
   PRPP + HYXN => PPi + IMP  (cytosol)
   Genes: BIN_10_CDS_1887

19. IMP:NAD+ oxidoreductase, EC 1.1.1.205
   H2O + NAD + IMP <=> NADH + H+ + XMP  (cytosol)
   Genes: BIN_10_CDS_1972 or BIN_10_CDS_2220 or BIN_10_CDS_1108

20. Xanthosine 5'-phosphate phosphohydrolase, EC 3.1.3.5
   H2O + XMP => Phosphate + H+ + Xanthosine  (cytosol)
   Genes: BIN_10_CDS_1842

21. Inosine 5'-monophosphate phosphohydrolase, EC 3.1.3.5, 3.1.3.99
   H2O + IMP => Phosphate + H+ + Inosine  (cytosol)
   Genes: BIN_10_CDS_1842

22. inosine:orthophosphate ribosyltransferase, EC 2.4.2.1, 2.4.2.15
   Phosphate + H+ + Inosine <=> HYXN + Ribose 1-phosphate  (cytosol)
   Genes: BIN_10_CDS_1442

23. ATP:nucleoside-diphosphate phosphatransferase, EC 2.7.4.6
   ATP + IDP <=> ADP + ITP  (cytosol)
   Genes: BIN_10_CDS_2059

24. ATP:AMP phosphotransferase, EC 2.7.4.3
   ATP + AMP <=> 2 ADP  (cytosol)
   Genes: BIN_10_CDS_1112

25. 2'-Deoxyguanosine 5'-monophosphate phosphohydrolase, EC 3.1.3.5
   H2O + dGMP => Phosphate + H+ + Deoxyguanosine  (cytosol)
   Genes: BIN_10_CDS_1842

26. ATP:(d)GMP phosphotransferase, EC 2.7.4.12, 2.7.4.8
   ATP + dGMP <=> ADP + dGDP  (cytosol)
   Genes: BIN_10_CDS_2170

27. ATP:nucleoside-diphosphate phosphatransferase, EC 2.7.4.6
   ATP + dGDP <=> ADP + dGTP  (cytosol)
   Genes: BIN_10_CDS_2059

28. Adenosine 5'-monophosphate phosphohydrolase, EC 3.1.3.5
   H2O + AMP => Phosphate + H+ + Adenosine  (cytosol)
   Genes: BIN_10_CDS_1842

29. ATP:nucleoside-diphosphate phosphatransferase, EC 2.7.4.6
   ATP + GDP <=> ADP + GTP  (cytosol)
   Genes: BIN_10_CDS_2059

Genes: BIN_10_CDS_1442, BIN_10_CDS_1109, BIN_10_CDS_1887, BIN_10_CDS_2059, BIN_10_CDS_2197, BIN_10_CDS_1112, BIN_10_CDS_1842, BIN_10_CDS_2170, BIN_10_CDS_1970, BIN_10_CDS_1972, BIN_10_CDS_2220, BIN_10_CDS_1108, BIN_10_CDS_2151